De Novo Triacylglycerol Biosynthesis TG(16:0/22:1(13Z)/18:1(11Z)) (SMP0151954)

Organism: Bos taurus
Category: Metabolite Pathway / Metabolic
Propagated by homology from SMP0017907

Description:
A triglyceride (TG, triacylglycerol, TAG, or triacylglyceride) is an ester derived from glycerol and three fatty acids. Triglycerides are the main constituents of body fat in humans and other animals, as well as vegetable fat. They are also present in the blood to enable the bidirectional transference of adipose fat and blood glucose from the liver, and are a major component of human skin oils. (Wikipedia) De novo biosynthesis of triglycerides is also known as the phosphatidic acid pathway, and it is mainly associated with the liver and adipose tissue. All membrane-localized enzymes are coloured dark green in the image. First, dihydroxyacetone phosphate (or glycerone phosphate) from glycolysis is used by the cytosolic enzyme glycerol-3-phosphate dehydrogenase [NAD(+)] to synthesize sn-glycerol 3-phosphate. Second, the mitochondrial outer membrane enzyme glycerol-3-phosphate acyltransferase esterifies an acyl-group to the sn-1 position of sn-glycerol 3-phosphate to form 1-acyl-sn-glycerol 3-phosphate (lysophosphatidic acid or LPA). The next three steps are localized to the endoplasmic reticulum membrane. The enzyme 1-acyl-sn-glycerol-3-phosphate acyltransferase converts LPA into phosphatidic acid (1,2-diacyl-sn-glycerol 3-phosphate) by esterifying an acyl-group to the sn-2 position of the glycerol backbone. Next, magnesium-dependent phosphatidate phosphatase catalyzes the conversion of phosphatidic acid into diacylglycerol. Last, the enzyme diacylglycerol O-acyltransferase synthesizes triacylglycerol from diacylglycerol and a fatty acyl-CoA.

Reactions among these elements:
1. Dihydroxyacetone phosphate + NADH => Glycerol 3-phosphate + NAD; enzyme: Glycerol-3-phosphate dehydrogenase [NAD(+)], cytoplasmic (GPD1)
2. LysoPA(16:0/0:0) + Erucoyl-CoA => Coenzyme A + PA(16:0/22:1(13Z)); enzyme: 1-Acyl-sn-glycerol-3-phosphate acyltransferase (AGPAT1)
3. PA(16:0/22:1(13Z)) + Water => DG(16:0/22:1(13Z)/0:0) + Phosphate; enzyme: Phosphatidate phosphatase
4. DG(16:0/22:1(13Z)/0:0) + cis-Vaccenoyl-CoA => TG(16:0/22:1(13Z)/18:1(11Z)) + Coenzyme A; enzyme: Diacylglycerol O-acyltransferase

Proteins:
Glycerol-3-phosphate dehydrogenase [NAD(+)], cytoplasmic (GPD1, Q5EA88)

Metabolites:
cis-Vaccenoyl-CoA; Coenzyme A; DG(16:0/22:1(13Z)/0:0); Dihydroxyacetone phosphate; Erucoyl-CoA; Glycerol 3-phosphate; Hydrogen Ion; LysoPA(16:0/0:0); NAD; NADH; PA(16:0/22:1(13Z)); Phosphate; TG(16:0/22:1(13Z)/18:1(11Z)); Water

References:
PMID 16305752, PMID 16276094, PMID 11860120, PMID 19393038, PMID 11827942, PMID 12077321